Fructose and mannose metabolism in Bacteroides salanitronis (metagenomic species pangenome msp_0934)
Subsystem of Gut microbiome atlas model msp_0934, a genome-scale metabolic model of Bacteroides salanitronis (metagenomic species pangenome msp_0934). It holds 10 reactions.
The model file names no subsystems; reactions are grouped by the subsystem or pathway that their identifiers have in BiGG, VMH, KEGG or MetaCyc, so a group may be only a fragment of its pathway.

reaction | equation | compartment | EC | gene rule | PMID
rxn02262: ATP:6-deoxy-L-galactose 1-phosphotransferase | ATP + L-Fucose ⇌ ADP + L-Fucose 1-phosphate | cytosol | 2.7.1.52 | - | -
rxn02263: L-Fucose ketol-isomerase | L-Fucose ⇌ L-Fuculose | cytosol | 5.3.1.25 | - | -
rxn06201: Protein-N(pai)-phosphohistidine:sugar N(pai)-phosphotransferase | H+ + D-Mannose + Protein N-pros-phosphohistidine → D-mannose-6-phosphate + Protein histidine | cytosol | 2.7.1.69 | - | -
rxn01329: D-Mannose 6-phosphate 1,6-phosphomutase | D-mannose-6-phosphate ⇌ D-Mannose1-phosphate | cytosol | 5.4.2.8 | - | -
rxn00641: GTP:alpha-D-mannose-1-phosphate guanylyltransferase | GTP + D-Mannose1-phosphate ⇌ PPi + GDP-mannose | cytosol | 2.7.7.13 | - | -
rxn00642: GDPmannose 4,6-hydro-lyase | GDP-mannose → H2O + GDP-4-dehydro-D-rhamnose | cytosol | 4.2.1.47 | - | -
rxn03962: GDP-L-fucose:NADP+ 4-oxidoreductase (3,5-epimerizing) | NADPH + H+ + GDP-4-dehydro-D-rhamnose → NADP + GDP-L-fucose | cytosol | 1.1.1.271 | - | -
rxn06224: Protein-N(pai)-phosphohistidine:sugar N(pai)-phosphotransferase | H+ + D-Mannitol + Protein N-pros-phosphohistidine → D-mannitol-1-phosphate + Protein histidine | cytosol | 2.7.1.69 | - | -
rxn06348: Protein-N(pai)-phosphohistidine:sugar N(pai)-phosphotransferase | H+ + D-Fructose + Protein N-pros-phosphohistidine → D-fructose-1-phosphate + Protein histidine | cytosol | 2.7.1.69 | - | -
rxn01870: D-Fructose 1-phosphate D-glyceraldehyde-3-phosphate-lyase | D-fructose-1-phosphate → Glycerone-phosphate + D-Glyceraldehyde | cytosol | 4.1.2.13 | - | -